A KEGG organism pathway
Organism: Fusobacterium vincentii 3_1_27 (Prokaryotes > Bacteria > Fusobacteriota > Fusobacterium)
Projected from a reference pathway through KEGG orthologs, so not all of it need apply to this organism.
Only part of this genome's gene assignments is listed here.

Reactions:
* N-Succinyl-LL-2,6-diaminoheptanedioate => LL-2,6-Diaminoheptanedioate. N-Succinyl-LL-2,6-diaminoheptanedioate + H2O <=> Succinate + LL-2,6-Diaminoheptanedioate (R02734, EC 3.5.1.18). Catalysed by succinyl-diaminopimelate desuccinylase: HMPREF0405_00312.
* meso-2,6-Diaminoheptanedioate => UDP-N-acetylmuramoyl-L-alanyl-gamma-D-glutamyl-meso-2,6-diaminopimelate. ATP + UDP-N-acetylmuramoyl-L-alanyl-D-glutamate + meso-2,6-Diaminoheptanedioate <=> ADP + Orthophosphate + UDP-N-acetylmuramoyl-L-alanyl-gamma-D-glutamyl-meso-2,6-diaminopimelate (R02788, EC 6.3.2.13). Catalysed by UDP-N-acetylmuramoyl-L-alanyl-D-glutamate--2,6-diaminopimelate ligase: HMPREF0405_00548.
* UDP-N-acetylmuramoyl-L-alanyl-gamma-D-glutamyl-meso-2,6-diaminopimelate => UDP-N-acetylmuramoyl-L-alanyl-D-glutamyl-6-carboxy-L-lysyl-D-alanyl-D-alanine. ATP + UDP-N-acetylmuramoyl-L-alanyl-gamma-D-glutamyl-meso-2,6-diaminopimelate + D-Alanyl-D-alanine <=> ADP + Orthophosphate + UDP-N-acetylmuramoyl-L-alanyl-D-glutamyl-6-carboxy-L-lysyl-D-alanyl-D-alanine (R04617, EC 6.3.2.10). Catalysed by UDP-N-acetylmuramoyl-tripeptide--D-alanyl-D-alanine ligase: HMPREF0405_00263.

This pathway is Lysine biosynthesis - Fusobacterium vincentii 3_1_27.
KEGG pathway fnt00300
Class: Metabolism > Amino acid metabolism
